Organism: Rattus norvegicus
Category: Metabolic

Description
A triglyceride (TG, triacylglycerol, TAG, or triacylglyceride) is an ester derived from glycerol and three fatty acids. Triglycerides are the main constituents of body fat in humans and other animals, as well as vegetable fat. They are also present in the blood to enable the bidirectional transference of adipose fat and blood glucose from the liver, and are a major component of human skin oils (Wikipedia). De novo biosynthesis of triglycerides is also known as the phosphatidic acid pathway, and it is mainly associated with the liver and adipose tissue. All membrane-localized enzymes are coloured dark green in the image. First, dihydroxyacetone phosphate (or glycerone phosphate) from glycolysis is used by the cytosolic enzyme glycerol-3-phosphate dehydrogenase [NAD(+)] to synthesize sn-glycerol 3-phosphate. Second, the mitochondrial outer membrane enzyme glycerol-3-phosphate acyltransferase esterifies an acyl-group to the sn-1 position of sn-glycerol 3-phosphate to form 1-acyl-sn-glycerol 3-phosphate (lysophosphatidic acid or LPA). The next three steps are localized to the endoplasmic reticulum membrane. The enzyme 1-acyl-sn-glycerol-3-phosphate acyltransferase converts LPA into phosphatidic acid (1,2-diacyl-sn-glycerol 3-phosphate) by esterifying an acyl-group to the sn-2 position of the glycerol backbone. Next, magnesium-dependent phosphatidate phosphatase catalyzes the conversion of phosphatidic acid into diacylglycerol. Last, the enzyme diacylglycerol O-acyltransferase synthesizes triacylglycerol from diacylglycerol and a fatty acyl-CoA.

Reactions
1. NADH + Dihydroxyacetone phosphate + Hydrogen Ion => NAD + Glycerol 3-phosphate; catalyst: Glycerol-3-phosphate dehydrogenase [NAD(+)], cytoplasmic (Gpd1l)
2. Isotetracosanoyl-CoA + Glycerol 3-phosphate => Coenzyme A + LPA(i-24:0/0:0); catalyst: Glycerol-3-phosphate acyltransferase 2, mitochondrial (Gpat2)
3. Transport: LPA(i-24:0/0:0) [Mitochondrial Outer Membrane] => LPA(i-24:0/0:0) [Endoplasmic Reticulum Membrane]
4. Tridecanoyl-CoA + LPA(i-24:0/0:0) => Coenzyme A + PA(i-24:0/13:0); catalyst: 1-acylglycerol-3-phosphate O-acyltransferase 1
5. Water + PA(i-24:0/13:0) => Phosphate + DG(i-24:0/13:0/0:0); catalyst: Lipin 2
6. Anteisoheptadecanoyl-CoA + DG(i-24:0/13:0/0:0) => Coenzyme A + TG(i-24:0/13:0/a-17:0); catalyst: Diacylglycerol O-acyltransferase (Dgat1)

Linked pathways
Glycolysis via Dihydroxyacetone phosphate

Proteins
Glycerol-3-phosphate dehydrogenase [NAD(+)] (Gpd1l, D3ZAP9); Glycerol-3-phosphate acyltransferase 2, mitochondrial (Gpat2, D3ZI76); 1-acylglycerol-3-phosphate O-acyltransferase 1; Lipin 2; Diacylglycerol O-acyltransferase 1 (Dgat1, Q9ERM3)

Metabolites
Anteisoheptadecanoyl-CoA; Coenzyme A; DG(i-24:0/13:0/0:0); Dihydroxyacetone phosphate; Glycerol 3-phosphate; Hydrogen Ion; Isotetracosanoyl-CoA; LPA(i-24:0/0:0); NAD; NADH; PA(i-24:0/13:0); Phosphate; TG(i-24:0/13:0/a-17:0); Tridecanoyl-CoA; Water

Pathway: De Novo Triacylglycerol Biosynthesis TG(i-24:0/13:0/a-17:0) (SMP0108016, PW109057)